EMBL GEMs Clostridium leptum DSM 753: Valine, leucine, and isoleucine metabolism
Organism: Clostridium leptum DSM 753
14 reactions and 12 genes.
The model file names no subsystems; reactions are grouped by the subsystem or pathway that their identifiers have in BiGG, VMH, KEGG or MetaCyc, so a group may be only a fragment of its pathway.

reaction | equation | compartment | EC | gene rule | PMID
ACHBS: 2-aceto-2-hydroxybutanoate synthase | 2-Oxobutanoate + H+ + Pyruvate → (S)-2-Aceto-2-hydroxybutanoate + CO2 | cytosol | 2.2.1.6 | (WP_003527160.1 and WP_003527162.1) or (WP_003527160.1 and WP_044927754.1) or (WP_003533847.1 and WP_044927754.1) | -
KARA2: Ketol-acid reductoisomerase (2-Acetolactate) | (S)-2-Aceto-2-hydroxybutanoate + H+ + NADPH ⇌ (R)-2,3-Dihydroxy-3-methylpentanoate + NADP+ | cytosol | 1.1.1.86 | WP_003527159.1 | -
DHAD2: Dihydroxy-acid dehydratase (2,3-dihydroxy-3-methylpentanoate) | (R)-2,3-Dihydroxy-3-methylpentanoate → (S)-3-Methyl-2-oxopentanoate + H2O | cytosol | 4.2.1.9 | WP_003530214.1 | -
ILETA: Isoleucine transaminase | 2-Oxoglutarate + L-Isoleucine ⇌ (S)-3-Methyl-2-oxopentanoate + L-Glutamate | cytosol | 2.6.1.42 | WP_003531891.1 | -
LEUTA: Leucine transaminase | 2-Oxoglutarate + L-Leucine ⇌ 4-Methyl-2-oxopentanoate + L-Glutamate | cytosol | 2.6.1.67 | WP_003531891.1 | -
VALTA: Valine transaminase | 2-Oxoglutarate + L-Valine ⇌ 3-Methyl-2-oxobutanoate + L-Glutamate | cytosol | 2.6.1.6 | WP_003531891.1 | -
IPPS: 2-isopropylmalate synthase | 3-Methyl-2-oxobutanoate + Acetyl-CoA + H2O → 3-Carboxy-3-hydroxy-4-methylpentanoate + CoA + H+ | cytosol | 2.3.3.13 | WP_003527540.1 or WP_044928625.1 | -
IPPMIb: 2-isopropylmalate hydratase | 2-Isopropylmaleate + H2O ⇌ 3-Carboxy-3-hydroxy-4-methylpentanoate | cytosol | 4.2.1.33 | WP_003527530.1 and WP_003527532.1 | -
ACLS: Acetolactate synthase | H+ + 2 Pyruvate → (S)-2-Acetolactate + CO2 | cytosol | 2.2.1.6 | WP_003527162.1 or WP_044927754.1 or (WP_003527160.1 and WP_044927754.1) or (WP_003533847.1 and WP_044927754.1) | -
KARA1: Ketol-acid reductoisomerase (2,3-dihydroxy-3-methylbutanoate) | (R)-2,3-Dihydroxy-3-methylbutanoate + NADP+ ⇌ (S)-2-Acetolactate + H+ + NADPH | cytosol | 1.1.1.86 | WP_003527159.1 | -
DHAD1: Dihydroxy-acid dehydratase (2,3-dihydroxy-3-methylbutanoate) | (R)-2,3-Dihydroxy-3-methylbutanoate → 3-Methyl-2-oxobutanoate + H2O | cytosol | 4.2.1.9 | WP_003530214.1 | -
IPMD: 3-isopropylmalate dehydrogenase | 3-Carboxy-2-hydroxy-4-methylpentanoate + NAD+ → 3-Carboxy-4-methyl-2-oxopentanoate + H+ + NADH | cytosol | 1.1.1.85 | WP_044929081.1 | -
OMCDC: 2-Oxo-4-methyl-3-carboxypentanoate decarboxylation | 3-Carboxy-4-methyl-2-oxopentanoate + H+ → 4-Methyl-2-oxopentanoate + CO2 | cytosol | 1.1.1.85 | none (spontaneous) | -
IPPMIa: 3-isopropylmalate dehydratase | 3-Carboxy-2-hydroxy-4-methylpentanoate ⇌ 2-Isopropylmaleate + H2O | cytosol | 4.2.1.33 | WP_003527530.1 and WP_003527532.1 | -